Pathway: Phosphonate and phosphinate metabolism - Polaromonas sp. SP1
KEGG pathway pos00440
Organism: Polaromonas sp. SP1 (Prokaryotes > Bacteria > Betaproteobacteria > Polaromonas)
Genes are placed on KEGG's reference pathway by orthology. The organism may not use every step.
Class: Metabolism > Metabolism of other amino acids

[Reactions]
* Phosphonoacetaldehyde => Phosphonoacetate. Phosphonoacetaldehyde + NAD+ + H2O <=> Phosphonoacetate + NADH + H+ (R04251, EC 1.2.1.-). Catalysed by phosphonoacetaldehyde dehydrogenase: phnY (DT070_07565).
* Phosphonoacetate => Acetate. Phosphonoacetate + H2O <=> Acetate + Orthophosphate (R00318, EC 3.11.1.2). Catalysed by phosphonoacetate hydrolase: phnA (DT070_07560).
* 2-Aminoethylphosphonate => Phosphonoacetaldehyde. 2-Aminoethylphosphonate + Pyruvate <=> Phosphonoacetaldehyde + L-Alanine (R04152, EC 2.6.1.37). Catalysed by 2-aminoethylphosphonate-pyruvate transaminase: DT070_07535.
